One subsystem of AGORA2 Streptococcus mitis SK1073, a genome-scale metabolic model of Streptococcus mitis SK1073, version 2.01: 3 reactions and 3 genes.

- 7alpha,12alpha-Dihydroxy-3-oxochol-4-enoate <-> H2O + 12alpha-Hydroxy-3-oxochola-4,6-dienoate in the cytosol. 7alpha,12alpha-dihydroxy-3-oxochol-4-enoate hydro-lyase, encoded by WP_000022824.1.
- Glycodeoxycholic Acid + H2O -> deoxycholic acid + Glycine + H+ in the extracellular space. Glycodeoxycholate hydrolysis by bile salt hydrolase (EC 3.5.1.24), encoded by WP_000835271.1 or HMPREF9958_RS03455.
- H2O + Taurodeoxycholic acid -> deoxycholic acid + Taurine in the extracellular space. Taurodeoxycholate hydrolysis by bile salt hydrolase (EC 3.5.1.24), encoded by WP_000835271.1 or HMPREF9958_RS03455.

Genes: WP_000022824.1, WP_000835271.1, HMPREF9958_RS03455

Subsystem: Bile acid metabolism